Silicibacter_pomeroyi_DSS-3_SEED_model (yw595/SEED): Pyruvate metabolism II: acetyl-CoA, acetogenesis from pyruvate
Organism: Ruegeria pomeroyi
4 reactions and 12 genes.

reaction | equation | compartment | EC | gene rule | PMID
Acetaldehyde:NAD+ oxidoreductase | H2O + NAD + Acetaldehyde => NADH + Acetate + 2 H+ | cytosol | 1.2.1.5 | (peg.153) or (peg.272) or (peg.3077) or (peg.3357) or (peg.362) | -
acetyl-CoA:enzyme N6-(dihydrolipoyl)lysine S-acetyltransferase | Acetyl-CoA + Dihydrolipoamide <=> CoA + S-Acetyldihydrolipoamide | cytosol | 2.3.1.12 | (peg.2814) or (peg.4238) | -
2-(alpha-Hydroxyethyl)thiamine diphosphate:lipoamide | Lipoamide + 2-Hydroxyethyl-ThPP <=> TPP + S-Acetyldihydrolipoamide | cytosol | 1.2.4.1 | (peg.119) or (peg.2812 and peg.2813) | -
pyruvate:thiamin diphosphate acetaldehydetransferase | Pyruvate + TPP + H+ => CO2 + 2-Hydroxyethyl-ThPP | cytosol | 1.2.4.1 | (peg.119) or (peg.2812 and peg.2813) or (peg.2925 and peg.2926) | -

Genes: peg.119, peg.2812, peg.2813, peg.2925, peg.2926, peg.153, peg.272, peg.3077, peg.3357, peg.362, peg.2814, peg.4238